One subsystem of SRR9222086.asm1 (Gibbons-Lab/2021_microbiome_course_data), a genome-scale metabolic model of an organism or community that the file does not name: 157 reactions and 98 genes.
The model file names no subsystems; reactions are grouped by the subsystem or pathway that their identifiers have in BiGG, VMH, KEGG or MetaCyc, so a group may be only a fragment of its pathway.

1. 2 Phosphoglycolate transport inout via proton symport
   2-Phosphoglycolate [extracellular space] + H+ [extracellular space] ⇌ 2-Phosphoglycolate [cytosol] + H+ [cytosol]

2. MNXR68734
   4-Hydroxy-benzyl alcohol [extracellular space] ⇌ 4-Hydroxy-benzyl alcohol [cytosol]

3. 6 Phospho D gluconate transport inout via proton symport
   6-Phospho-D-gluconate [extracellular space] + H+ [extracellular space] ⇌ 6-Phospho-D-gluconate [cytosol] + H+ [cytosol]

4. Acetoacetate transport (transport mechanism unknown - evidence from biolog data)
   Acetoacetate [extracellular space] ⇌ Acetoacetate [cytosol]

5. N-Acetyl-D-glucosamine transport via PEP:Pyr PTS
   N-Acetyl-D-glucosamine [extracellular space] + Phosphoenolpyruvate [cytosol] → N-Acetyl-D-glucosamine 6-phosphate [cytosol] + Pyruvate [cytosol]
   Genes: k141_235_62

6. Galactose transport via PTS
   D-Galactose [extracellular space] + Phosphoenolpyruvate [cytosol] ⇌ D-Galactose 6-phosphate [cytosol] + Pyruvate [cytosol]
   Genes: k141_235_62

7. L-alanine transport via ABC system
   L-Alanine [extracellular space] + ATP [cytosol] + H2O [cytosol] → ADP [cytosol] + L-Alanine [cytosol] + H+ [cytosol] + Phosphate [cytosol]
   Genes: k141_127_9 or k141_47_83 or k141_47_84 or k141_4_35 or (k141_40_148 and k141_47_80)

8. ARBT6Pt
   Arbutin 6-phosphate [extracellular space] ⇌ Arbutin 6-phosphate [cytosol]

9. Arbutin transport via PEPPyr PTS
   Arbutin [extracellular space] + Phosphoenolpyruvate [cytosol] → Arbutin 6-phosphate [cytosol] + Pyruvate [cytosol]
   Genes: k141_235_62

10. L-arabinose transport via proton symport
   L-Arabinose [extracellular space] + H+ [extracellular space] → L-Arabinose [cytosol] + H+ [cytosol]
   Genes: k141_54_19

11. L-ascorbate transport via PEP:Pyr PTS
   L-Ascorbate [extracellular space] + Phosphoenolpyruvate [cytosol] → L-ascorbate-6-phosphate [cytosol] + Pyruvate [cytosol]
   Genes: k141_235_62

12. L asparagine reversible transport via proton symport
   L-Asparagine [extracellular space] + H+ [extracellular space] → L-Asparagine [cytosol] + H+ [cytosol]
   Genes: k141_150_1

13. L-aspartate transport via ABC system, EC 3.6.3.21
   L-Aspartate [extracellular space] + ATP [cytosol] + H2O [cytosol] → ADP [cytosol] + L-Aspartate [cytosol] + H+ [cytosol] + Phosphate [cytosol]
   Genes: k141_127_9 or k141_40_143 or k141_47_83 or k141_47_84 or k141_4_35 or (k141_198_132 and k141_47_84)

14. L aspartate reversible transport via proton symport
   L-Aspartate [extracellular space] + H+ [extracellular space] → L-Aspartate [cytosol] + H+ [cytosol]
   Genes: k141_150_1 or k141_4_73 or k141_68_28 or k141_89_3

15. Biotin ABC transporter
   ATP [cytosol] + Biotin [extracellular space] + H2O [cytosol] → ADP [cytosol] + Biotin [cytosol] + H+ [cytosol] + Phosphate [cytosol]
   Genes: k141_127_9 and k141_130_3

16. Cytochrome c peroxidase
   2 Ferrocytochrome c C42H53FeN8O6S2 [cytosol] + Hydrogen peroxide [periplasm] → 2 Ferricytochrome c C42H52FeN8O6S2 [cytosol] + 2 H2O [periplasm]
   Genes: k141_127_18

17. Cadmium transport out via ABC system, EC 3.6.3.3, 3.6.3.46
   ATP [cytosol] + Cadmium [cytosol] + H2O [cytosol] → ADP [cytosol] + Cadmium [extracellular space] + H+ [cytosol] + Phosphate [cytosol]
   Genes: k141_15_8 or k141_178_16

18. Cellobiose transport (transport mechanism unknown - evidence from biolog data)
   Cellobiose [extracellular space] ⇌ Cellobiose [cytosol]

19. Choline sulfate transport in via ABC system
   ATP [cytosol] + Choline sulfate [extracellular space] + H2O [cytosol] → ADP [cytosol] + Choline sulfate [cytosol] + H+ [cytosol] + Phosphate [cytosol]
   Genes: k141_127_17 or k141_55_65

20. MNXR1163
   ATP [cytosol] + Chsterol c [extracellular space] + H2O [cytosol] → ADP [cytosol] + Chsterol c [cytosol] + H+ [cytosol] + Phosphate [cytosol]
   Genes: k141_32_5

21. Cobalt transport via ABC system
   ATP [cytosol] + Co2+ [extracellular space] + H2O [cytosol] → ADP [cytosol] + Co2+ [cytosol] + H+ [cytosol] + Phosphate [cytosol]
   Genes: k141_127_9 or k141_4_28 or (k141_40_124 and k141_4_23)

22. L-carnitine transport via ABC system
   ATP [cytosol] + L-Carnitine [extracellular space] + H2O [cytosol] → ADP [cytosol] + L-Carnitine [cytosol] + H+ [cytosol] + Phosphate [cytosol]
   Genes: k141_127_17 or k141_55_24 or k141_55_65

23. Cytosine transport in via proton symport
   Cytosine [extracellular space] + H+ [extracellular space] → Cytosine [cytosol] + H+ [cytosol]

24. L-cysteine transport via ABC system, EC 3.6.3.21
   ATP [cytosol] + L-Cysteine [extracellular space] + H2O [cytosol] → ADP [cytosol] + L-Cysteine [cytosol] + H+ [cytosol] + Phosphate [cytosol]
   Genes: k141_127_9 or k141_47_83 or k141_47_84 or k141_4_35 or (k141_47_85 and k141_4_34 and k141_4_35)

25. D-alanine transport via proton symport
   D-Alanine [extracellular space] + H+ [extracellular space] → D-Alanine [cytosol] + H+ [cytosol]
   Genes: k141_198_113 or k141_237_51

26. Dodecanoate transport via proton symport
   Dodecanoate (n-C12:0) [periplasm] + H+ [periplasm] → Dodecanoate (n-C12:0) [cytosol] + H+ [cytosol]

27. Dipeptide transport via ABC system  ala asp
   Ala L asp L [extracellular space] + ATP [cytosol] + H2O [cytosol] → ADP [cytosol] + Ala L asp L [cytosol] + H+ [cytosol] + Phosphate [cytosol]
   Genes: k141_123_5 and k141_229_58

28. Dipeptide transport via ABC system  gly glu
   ATP [cytosol] + Gly glu L [extracellular space] + H2O [cytosol] → ADP [cytosol] + Gly glu L [cytosol] + H+ [cytosol] + Phosphate [cytosol]
   Genes: k141_123_5 and k141_229_58

29. Dipeptide transport via ABC system  met ala
   ATP [cytosol] + H2O [cytosol] + Met L ala L C8H16N2O3S [extracellular space] → ADP [cytosol] + H+ [cytosol] + Met L ala L C8H16N2O3S [cytosol] + Phosphate [cytosol]
   Genes: k141_123_5 and k141_229_58

30. Dipeptide transport via ABC system  gly asp
   ATP [cytosol] + Gly asp L [extracellular space] + H2O [cytosol] → ADP [cytosol] + Gly asp L [cytosol] + H+ [cytosol] + Phosphate [cytosol]
   Genes: k141_123_5 and k141_229_58

31. Dipeptide transport via ABC system  gly pro L
   ATP [cytosol] + Gly pro L C7H12N2O3 [extracellular space] + H2O [cytosol] → ADP [cytosol] + Gly pro L C7H12N2O3 [cytosol] + H+ [cytosol] + Phosphate [cytosol]
   Genes: k141_123_5 and k141_229_58

32. Dipeptide transport via ABC system  cgly
   ATP [cytosol] + Cys Gly [extracellular space] + H2O [cytosol] → ADP [cytosol] + Cys Gly [cytosol] + H+ [cytosol] + Phosphate [cytosol]
   Genes: k141_123_5 and k141_229_58

33. Dipeptide transport via ABC system  ala glu
   Ala L glu L [extracellular space] + ATP [cytosol] + H2O [cytosol] → ADP [cytosol] + Ala L glu L [cytosol] + H+ [cytosol] + Phosphate [cytosol]
   Genes: k141_123_5 and k141_229_58

34. Dipeptide transport via ABC system  gly asn
   ATP [cytosol] + Gly asn L [extracellular space] + H2O [cytosol] → ADP [cytosol] + Gly asn L [cytosol] + H+ [cytosol] + Phosphate [cytosol]
   Genes: k141_123_5 and k141_229_58

35. 5-Deoxy-D-ribose transport by diffusion
   5'-deoxyribose [cytosol] → 5'-deoxyribose [extracellular space]

36. S-methyl-5-thio-D-ribose 1-phosphate transport via diffusion
   5-Methylthio-5-deoxy-D-ribulose 1-phosphate [cytosol] → 5-Methylthio-5-deoxy-D-ribulose 1-phosphate [extracellular space]

37. D-serine transport via proton symport
   H+ [extracellular space] + D-Serine [extracellular space] → H+ [cytosol] + D-Serine [cytosol]
   Genes: k141_198_113

38. 1-deoxy-d-xyluose transport
   1-deoxy-D-xylulose [extracellular space] ⇌ 1-deoxy-D-xylulose [periplasm]

39. Iron (II) transport via ABC system
   ATP [cytosol] + Fe2+ [extracellular space] + H2O [cytosol] → ADP [cytosol] + Fe2+ [cytosol] + H+ [cytosol] + Phosphate [cytosol]
   Genes: k141_168_34 or k141_216_10 or k141_68_4 or (k141_68_4 and k141_68_5)

40. Iron (III) transport via ABC system, EC 3.6.3.30
   ATP [cytosol] + Iron (Fe3+) [extracellular space] + H2O [cytosol] → ADP [cytosol] + Iron (Fe3+) [cytosol] + H+ [cytosol] + Phosphate [cytosol]
   Genes: k141_216_10 or k141_216_9 or k141_47_46 or k141_61_37 or (k141_216_10 and k141_216_9) or (k141_216_9 and k141_47_46) or (k141_216_9 and k141_72_31)

41. Iron  III  dicitrate transport via ABC system
   ATP [cytosol] + 2 Citrate [extracellular space] + Iron (Fe3+) [extracellular space] + H2O [cytosol] → ADP [cytosol] + 2 Citrate [cytosol] + Iron (Fe3+) [cytosol] + H+ [cytosol] + Phosphate [cytosol]
   Genes: k141_216_10 or k141_216_9 or (k141_216_10 and k141_216_9) or (k141_216_10 and k141_216_8 and k141_216_9)

42. Formate transport in via proton symport
   Formate [extracellular space] + H+ [extracellular space] → Formate [cytosol] + H+ [cytosol]
   Genes: k141_117_15

43. D-fructose transport via PEP:Pyr PTS
   D-Fructose [extracellular space] + Phosphoenolpyruvate [cytosol] → D-Fructose 1-phosphate [cytosol] + Pyruvate [cytosol]
   Genes: k141_235_62 or k141_40_150

44. Fumarate reversible transport via symport
   Fumarate [extracellular space] + H+ [extracellular space] → Fumarate [cytosol] + H+ [cytosol]
   Genes: k141_19_2 or k141_89_3

45. D-Galactarate transport (transport mechanism unknown - evidence from biolog data)
   D-Galactarate [extracellular space] ⇌ D-Galactarate [cytosol]

46. Galactitol transport via PEP:Pyr PTS
   Galactitol [extracellular space] + Phosphoenolpyruvate [cytosol] → Galactitol 1-phosphate [cytosol] + Pyruvate [cytosol]
   Genes: k141_235_62

47. D galactose transport in via proton symport
   D-Galactose [extracellular space] + H+ [extracellular space] → D-Galactose [cytosol] + H+ [cytosol]
   Genes: k141_54_19

48. D-glucosamine transport via PEP:Pyr PTS
   D-Glucosamine [extracellular space] + Phosphoenolpyruvate [cytosol] → D-Glucosamine 6-phosphate [cytosol] + Pyruvate [cytosol]
   Genes: k141_235_62

49. D-glucose transport via ABC system, EC 3.6.3.17
   ATP [cytosol] + D-Glucose [extracellular space] + H2O [cytosol] → ADP [cytosol] + D-Glucose [cytosol] + H+ [cytosol] + Phosphate [cytosol]
   Genes: k141_235_37

50. D-glucose transport via PEP:Pyr PTS
   D-Glucose [extracellular space] + Phosphoenolpyruvate [cytosol] → D-Glucose 6-phosphate [cytosol] + Pyruvate [cytosol]
   Genes: k141_235_62

51. L-glutamine transport via ABC system, EC 3.6.3.21
   ATP [cytosol] + L-Glutamine [extracellular space] + H2O [cytosol] → ADP [cytosol] + L-Glutamine [cytosol] + H+ [cytosol] + Phosphate [cytosol]
   Genes: k141_127_9 or k141_229_18 or k141_47_83 or k141_47_84 or k141_4_35 or (k141_34_8 and k141_47_83) or (k141_235_79 and k141_40_143 and k141_4_34) or (k141_47_83 and k141_47_84 and k141_47_85) or (k141_47_83 and k141_4_34 and k141_4_36)

52. L-glutamate transport via ABC system, EC 3.6.3.21
   ATP [cytosol] + L-Glutamate [extracellular space] + H2O [cytosol] → ADP [cytosol] + L-Glutamate [cytosol] + H+ [cytosol] + Phosphate [cytosol]
   Genes: k141_127_9 or k141_40_143 or k141_47_83 or k141_47_84 or k141_4_35 or (k141_198_132 and k141_47_84)

53. L glutamate transport via proton symport  reversible
   L-Glutamate [extracellular space] + H+ [extracellular space] → L-Glutamate [cytosol] + H+ [cytosol]
   Genes: k141_4_73 or k141_68_28 or k141_89_3

54. Na+/glutamate symport
   L-Glutamate [extracellular space] + Sodium [extracellular space] → L-Glutamate [cytosol] + Sodium [cytosol]
   Genes: k141_178_6 or k141_4_73 or k141_68_28 or k141_7_46 or k141_89_3

55. Glycine betaine transport via ABC system
   ATP [cytosol] + Glycine betaine [extracellular space] + H2O [cytosol] → ADP [cytosol] + Glycine betaine [cytosol] + H+ [cytosol] + Phosphate [cytosol]
   Genes: k141_127_17 or k141_33_12 or k141_55_24 or k141_55_65 or (k141_127_17 and k141_55_65)

56. Sn-Glycerol 3-phosphate transport via ABC system, EC 3.6.3.20
   ATP [cytosol] + Glycerol 3-phosphate [extracellular space] + H2O [cytosol] → ADP [cytosol] + Glycerol 3-phosphate [cytosol] + H+ [cytosol] + Phosphate [cytosol]
   Genes: k141_235_37

57. Glycine transport via ABC system
   ATP [cytosol] + Glycine [periplasm] + H2O [cytosol] → ADP [cytosol] + Glycine [cytosol] + H+ [cytosol] + Phosphate [cytosol]
   Genes: (k141_127_6 and k141_40_148) or (k141_235_79 and k141_235_80 and k141_235_81 and k141_40_143)

58. Glutathione transport
   ATP [cytosol] + Reduced glutathione [extracellular space] + H2O [cytosol] → ADP [cytosol] + Reduced glutathione [cytosol] + H+ [cytosol] + Phosphate [cytosol]
   Genes: k141_229_56 or (k141_198_132 and k141_4_34) or (k141_229_56 and k141_229_58) or (k141_4_34 and k141_4_35)

59. H2s transport (diffusion)
   Hydrogen sulfide [cytosol] ⇌ Hydrogen sulfide [extracellular space]
   Genes: none (spontaneous)

60. Hexadecanoate transport via proton symport
   H+ [periplasm] + Hexadecanoate (n-C16:0) [periplasm] → H+ [cytosol] + Hexadecanoate (n-C16:0) [cytosol]

61. Heme transport via ABC system, EC 3.6.3.41
   ATP [cytosol] + H2O [cytosol] + Protoheme [extracellular space] → ADP [cytosol] + H+ [cytosol] + Protoheme [cytosol] + Phosphate [cytosol]
   Genes: k141_47_46

62. THIA Transport
   3-[(3aS,4S,5R,7aS)-5-hydroxy-7a-methyl-1-oxo-octahydro-1H-indene-4-carboxylate [extracellular space] ⇌ 3-[(3aS,4S,5R,7aS)-5-hydroxy-7a-methyl-1-oxo-octahydro-1H-indene-4-carboxylate [cytosol]

63. L-histidine transport via ABC system, EC 3.6.3.21
   ATP [cytosol] + H2O [cytosol] + L-Histidine [extracellular space] → ADP [cytosol] + H+ [cytosol] + L-Histidine [cytosol] + Phosphate [cytosol]
   Genes: k141_127_9 or k141_198_132 or k141_47_83 or k141_47_84 or k141_4_34 or k141_4_35

64. Hydroxymethl pyrimidine phosphate ABC transport
   4-Amino-5-hydroxymethyl-2-methylpyrimidine [extracellular space] + ATP [cytosol] + H2O [cytosol] → 4-Amino-5-hydroxymethyl-2-methylpyrimidine [cytosol] + ADP [cytosol] + H+ [cytosol] + Phosphate [cytosol]
   Genes: k141_4_28 or k141_74_48

65. L-isoleucine transport via ABC system
   ATP [cytosol] + H2O [cytosol] + L-Isoleucine [extracellular space] → ADP [cytosol] + H+ [cytosol] + L-Isoleucine [cytosol] + Phosphate [cytosol]
   Genes: k141_127_9 or k141_47_83 or k141_47_84 or k141_4_35 or (k141_40_148 and k141_47_80)

66. L isoleucine reversible transport via proton symport
   H+ [extracellular space] + L-Isoleucine [extracellular space] → H+ [cytosol] + L-Isoleucine [cytosol]
   Genes: k141_124_7 or (k141_124_7 and k141_124_8)

67. Inositol transport in via ABC transport
   ATP [cytosol] + H2O [cytosol] + Myo-Inositol [extracellular space] → ADP [cytosol] + H+ [cytosol] + Myo-Inositol [cytosol] + Phosphate [cytosol]
   Genes: k141_61_37

68. Lactose transport via ABC system (import)
   ATP [cytosol] + H2O [cytosol] + Lactose [extracellular space] → ADP [cytosol] + H+ [cytosol] + Lactose [cytosol] + Phosphate [cytosol]
   Genes: k141_229_57

69. Cysteate transport via ABC system
   L-Cysteate [extracellular space] + ATP [cytosol] + H2O [cytosol] → L-Cysteate [cytosol] + ADP [cytosol] + H+ [cytosol] + Phosphate [cytosol]
   Genes: k141_33_12 and k141_33_13

70. L-leucine transport via ABC system
   ATP [cytosol] + H2O [cytosol] + L-Leucine [extracellular space] → ADP [cytosol] + H+ [cytosol] + L-Leucine [cytosol] + Phosphate [cytosol]
   Genes: k141_127_9 or k141_47_83 or k141_47_84 or k141_4_35 or (k141_40_148 and k141_47_80)

71. L-leucine transport in via sodium symport
   L-Leucine [periplasm] + Sodium [periplasm] ⇌ L-Leucine [cytosol] + Sodium [cytosol]

72. L leucine reversible transport via proton symport
   H+ [extracellular space] + L-Leucine [extracellular space] → H+ [cytosol] + L-Leucine [cytosol]
   Genes: k141_124_7 or k141_236_3 or (k141_124_7 and k141_124_8)

73. L LACt3
   H+ [extracellular space] + L-Lactate [cytosol] → H+ [cytosol] + L-Lactate [extracellular space]
   Genes: k141_40_135

74. MALTHPabc
   ATP [cytosol] + H2O [cytosol] + Maltoheptaose [extracellular space] → ADP [cytosol] + H+ [cytosol] + Maltoheptaose [cytosol] + Phosphate [cytosol]
   Genes: k141_235_37

75. Maltose transport via ABC system, EC 3.6.3.19
   ATP [cytosol] + H2O [cytosol] + Maltose [extracellular space] → ADP [cytosol] + H+ [cytosol] + Maltose [cytosol] + Phosphate [cytosol]
   Genes: k141_235_37

76. Maltose transport via PEP:Pyr PTS
   Maltose [extracellular space] + Phosphoenolpyruvate [cytosol] → Maltose 6'-phosphate [cytosol] + Pyruvate [cytosol]
   Genes: k141_235_62

77. Malate HNa lactate antiporter
   2 H+ [extracellular space] + L-Lactate [cytosol] + L-Malate [extracellular space] + Sodium [cytosol] → 2 H+ [cytosol] + L-Lactate [extracellular space] + L-Malate [cytosol] + Sodium [extracellular space]
   Genes: k141_105_3

78. L malate reversible transport via proton symport
   H+ [extracellular space] + L-Malate [extracellular space] → H+ [cytosol] + L-Malate [cytosol]
   Genes: k141_150_1 or k141_19_2 or k141_89_3

79. Namalate symporter
   L-Malate [extracellular space] + Sodium [extracellular space] → L-Malate [cytosol] + Sodium [cytosol]
   Genes: k141_19_2 or k141_216_5

80. Na+/malate symporter
   L-Malate [extracellular space] + Sodium [extracellular space] → L-Malate [periplasm] + Sodium [periplasm]
   Genes: k141_160_51

81. MAN1P transport inout via proton symport
   H+ [extracellular space] + D-Mannose 1-phosphate [extracellular space] ⇌ H+ [cytosol] + D-Mannose 1-phosphate [cytosol]

82. D-mannose transport via PEP:Pyr PTS
   D-Mannose [extracellular space] + Phosphoenolpyruvate [cytosol] → D-Mannose 6-phosphate [cytosol] + Pyruvate [cytosol]
   Genes: k141_235_62

83. D-methionine transport via ABC system
   ATP [cytosol] + H2O [cytosol] + D-Methionine [extracellular space] → ADP [cytosol] + H+ [cytosol] + D-Methionine [cytosol] + Phosphate [cytosol]
   Genes: (k141_47_84 and k141_4_35) or (k141_55_23 and k141_55_24) or (k141_236_5 and k141_55_23 and k141_55_24) or (k141_4_55 and k141_55_23 and k141_55_24) or (k141_236_4 and k141_236_5 and k141_55_23 and k141_55_24)

84. L-Methionine S-oxide transport via ABC system
   ATP [cytosol] + H2O [cytosol] + L-Methionine Sulfoxide [extracellular space] → ADP [cytosol] + H+ [cytosol] + L-Methionine Sulfoxide [cytosol] + Phosphate [cytosol]
   Genes: k141_236_5 and k141_55_24

85. L-Methionine R-oxide transport via ABC system
   ATP [cytosol] + H2O [cytosol] + L-methionine-R-sulfoxide [extracellular space] → ADP [cytosol] + H+ [cytosol] + L-methionine-R-sulfoxide [cytosol] + Phosphate [cytosol]
   Genes: k141_236_5 and k141_55_24

86. L methionine R oxide transport via ABC system
   ATP [cytosol] + H2O [cytosol] + L methionine R oxide [extracellular space] → ADP [cytosol] + H+ [cytosol] + L methionine R oxide [cytosol] + Phosphate [cytosol]
   Genes: (k141_47_84 and k141_4_35) or (k141_236_5 and k141_55_23 and k141_55_24)

87. L methionine S oxide transport via ABC system
   ATP [cytosol] + H2O [cytosol] + L Methionine S oxide [extracellular space] → ADP [cytosol] + H+ [cytosol] + L Methionine S oxide [cytosol] + Phosphate [cytosol]
   Genes: (k141_47_84 and k141_4_35) or (k141_236_5 and k141_55_23 and k141_55_24)

88. L-methionine transport via ABC system
   ATP [cytosol] + H2O [cytosol] + L-Methionine [extracellular space] → ADP [cytosol] + H+ [cytosol] + L-Methionine [cytosol] + Phosphate [cytosol]
   Genes: k141_127_9 or k141_47_83 or k141_47_84 or k141_4_35 or (k141_105_2 and k141_55_24) or (k141_47_84 and k141_4_35) or (k141_4_55 and k141_55_24) or (k141_55_23 and k141_55_24) or (k141_236_5 and k141_55_23 and k141_55_24) or (k141_4_55 and k141_55_23 and k141_55_24)

89. Na+/fumarate symporter
   Fumarate [extracellular space] + Sodium [extracellular space] → Fumarate [cytosol] + Sodium [cytosol]
   Genes: k141_216_5

90. Magnesium transport in/out via permease (no H+)
   Magnesium [cytosol] ⇌ Magnesium [extracellular space]
   Genes: k141_198_91 or k141_235_12

91. D-Mannitol 1-phosphate transport (transport mechanism unknown - evidence from biolog data)
   D-Mannitol 1-phosphate [extracellular space] ⇌ D-Mannitol 1-phosphate [cytosol]

92. Mannitol transport via PEP:Pyr PTS
   D-Mannitol [extracellular space] + Phosphoenolpyruvate [cytosol] → D-Mannitol 1-phosphate [cytosol] + Pyruvate [cytosol]
   Genes: k141_235_62 or k141_40_150

93. Manganese transport via ABC system, EC 3.6.3.35
   ATP [cytosol] + H2O [cytosol] + Manganese [extracellular space] → ADP [cytosol] + H+ [cytosol] + Manganese [cytosol] + Phosphate [cytosol]
   Genes: k141_161_9 or k141_216_10 or k141_40_124 or k141_4_23 or k141_74_48

94. Molybdate transport via ABC system, EC 3.6.3.29
   ATP [cytosol] + H2O [cytosol] + Molybdate [extracellular space] → ADP [cytosol] + H+ [cytosol] + Molybdate [cytosol] + Phosphate [cytosol]
   Genes: k141_198_79 or k141_198_80 or k141_47_80 or (k141_198_80 and k141_7_41) or (k141_47_80 and k141_7_41) or (k141_198_79 and k141_198_80 and k141_7_41) or (k141_198_79 and k141_47_80 and k141_7_41)

95. Methanesulfonate transport via ABC system
   ATP [cytosol] + H2O [cytosol] + Methanesulfonate [extracellular space] → ADP [cytosol] + H+ [cytosol] + Methanesulfonate [cytosol] + Phosphate [cytosol]
   Genes: k141_33_12 and k141_33_13

96. Potassium/sodium symport system (periplasm)
   Potassium [periplasm] + Sodium [periplasm] → Potassium [cytosol] + Sodium [cytosol]
   Genes: k141_141_15

97. Potassium transport via uniport (facilitated diffusion)
   Potassium [extracellular space] ⇌ Potassium [cytosol]
   Genes: k141_235_67

98. Ammonium transport out via K+ antiport
   Potassium [cytosol] + Ammonium [extracellular space] → Potassium [extracellular space] + Ammonium [cytosol]
   Genes: k141_124_10

99. Cadminum transport out via antiport
   Cadmium [cytosol] + H+ [extracellular space] + Potassium [extracellular space] → Cadmium [extracellular space] + H+ [cytosol] + Potassium [cytosol]
   Genes: k141_7_29

100. Zinc transport out via antiport
   H+ [extracellular space] + Potassium [extracellular space] + Zinc [cytosol] → H+ [cytosol] + Potassium [cytosol] + Zinc [extracellular space]
   Genes: k141_7_29

101. Zinc transport via ABC system, EC 3.6.3.5
   ATP [cytosol] + H2O [cytosol] + Zinc [extracellular space] → ADP [cytosol] + H+ [cytosol] + Phosphate [cytosol] + Zinc [cytosol]
   Genes: k141_161_9 or k141_178_16 or k141_235_7 or k141_4_23

102. Sodium proton antiporter (H:NA is 2)
   2 H+ [extracellular space] + Sodium [cytosol] → 2 H+ [cytosol] + Sodium [extracellular space]
   Genes: k141_105_3

103. Ammonia ireversible transport (periplasm)
   H+ [periplasm] + Ammonium [periplasm] → H+ [cytosol] + Ammonium [cytosol]
   Genes: k141_124_10

104. Octadecanoate transport via proton symport
   H+ [periplasm] + Octadecanoate (n-C18:0) [periplasm] → H+ [cytosol] + Octadecanoate (n-C18:0) [cytosol]

105. Octadecenoate transport via proton symport
   H+ [periplasm] + Octadecenoate (n-C18:1) [periplasm] → H+ [cytosol] + Octadecenoate (n-C18:1) [cytosol]

106. Phosphate transport via ABC system, EC 3.6.3.27
   ATP [cytosol] + H2O [cytosol] + Phosphate [extracellular space] → ADP [cytosol] + H+ [cytosol] + 2 Phosphate [cytosol]
   Genes: k141_178_10 or k141_178_11 or k141_178_8 or k141_178_9 or (k141_178_10 and k141_178_8) or (k141_178_10 and k141_178_11 and k141_178_8) or (k141_178_10 and k141_178_8 and k141_178_9) or (k141_178_10 and k141_178_11 and k141_178_8 and k141_178_9)

107. Propanoyl phosphate transport (transport mechanism unknown - evidence from biolog data)
   Propanoyl phosphate [extracellular space] ⇌ Propanoyl phosphate [cytosol]

108. Diphosphate transport in via ABC system
   ATP [cytosol] + H2O [cytosol] + Diphosphate [extracellular space] → ADP [cytosol] + H+ [cytosol] + Phosphate [cytosol] + Diphosphate [cytosol]
   Genes: k141_178_10 and k141_178_8

109. Tripeptide Opp3 transport
   ATP [cytosol] + H2O [cytosol] + Proline-histidine-glutamine tripeptide [extracellular space] → ADP [cytosol] + H+ [cytosol] + Phosphate [cytosol] + Proline-histidine-glutamine tripeptide [cytosol]
   Genes: k141_123_5 and k141_123_6

110. L-proline transport via ABC system
   ATP [cytosol] + H2O [cytosol] + L-Proline [extracellular space] → ADP [cytosol] + H+ [cytosol] + Phosphate [cytosol] + L-Proline [cytosol]
   Genes: k141_127_17 or k141_127_9 or k141_47_46 or k141_47_83 or k141_47_84 or k141_4_35 or k141_55_24

111. Putrescine transport via ABC system, EC 3.6.3.31
   ATP [cytosol] + H2O [cytosol] + Putrescine [extracellular space] → ADP [cytosol] + H+ [cytosol] + Phosphate [cytosol] + Putrescine [cytosol]
   Genes: k141_32_4 or k141_33_12 or k141_47_80 or k141_60_10 or k141_61_37 or (k141_198_79 and k141_61_37) or (k141_4_23 and k141_61_36) or (k141_61_36 and k141_61_37)

112. Riboflavin transport in via proton symport
   H+ [extracellular space] + Riboflavin C17H20N4O6 [extracellular space] → H+ [cytosol] + Riboflavin C17H20N4O6 [cytosol]
   Genes: k141_127_9

113. L-Rhamnose transport (transport mechanism unknown - evidence from biolog data)
   L-Rhamnose [extracellular space] ⇌ L-Rhamnose [cytosol]

114. L-rhamnose transport (ATP-dependent)
   ATP [cytosol] + H2O [cytosol] + L-Rhamnose [extracellular space] → ADP [cytosol] + H+ [cytosol] + Phosphate [cytosol] + L-Rhamnose [cytosol]
   Genes: k141_123_4 and k141_123_5 and k141_123_6

115. Tripeptide transport
   ATP [cytosol] + H2O [cytosol] + Serine-glutamine-glycine tripeptide [extracellular space] → ADP [cytosol] + H+ [cytosol] + Phosphate [cytosol] + Serine-glutamine-glycine tripeptide [cytosol]
   Genes: k141_123_5 and k141_123_6

116. L-serine transport via ABC system (periplasm)
   ATP [cytosol] + H2O [cytosol] + L-Serine [periplasm] → ADP [cytosol] + H+ [cytosol] + Phosphate [cytosol] + L-Serine [cytosol]
   Genes: k141_127_6 and k141_40_148

117. SKMt2
   H+ [extracellular space] + Shikimate [extracellular space] → H+ [cytosol] + Shikimate [cytosol]

118. Siderophore Mediated Iron Acquisition: Staphyloferrin A transport via ABC
   ATP [cytosol] + H2O [cytosol] + Iron bound extracellular staphyloferrin B [extracellular space] → ADP [cytosol] + Fe2+ [cytosol] + H+ [cytosol] + Phosphate [cytosol] + Staphyloferrin B [cytosol]
   Genes: k141_216_10

119. STFRNBt
   Staphyloferrin B [cytosol] → Staphyloferrin B [extracellular space]

120. Siderophore Mediated Iron Acquisition: Staphyloferrin B transport via ABC
   ATP [cytosol] + H2O [cytosol] + Iron bound extracellular staphyloferrin A [extracellular space] → ADP [cytosol] + Fe2+ [cytosol] + H+ [cytosol] + Phosphate [cytosol] + Staphyloferrin A [cytosol]
   Genes: k141_216_10

121. Siderophore Mediated Iron Acquisition: Staphyloferrin A export
   ATP [cytosol] + H2O [cytosol] + Staphyloferrin A [cytosol] → ADP [cytosol] + H+ [cytosol] + Phosphate [cytosol] + Staphyloferrin A [extracellular space]
   Genes: k141_216_10

122. Sulfate transport in via proton symport
   H+ [extracellular space] + Sulfate [extracellular space] → H+ [cytosol] + Sulfate [cytosol]
   Genes: k141_40_80

123. Spermidine transport via ABC system, EC 3.6.3.31
   ATP [cytosol] + H2O [cytosol] + Spermidine [extracellular space] → ADP [cytosol] + H+ [cytosol] + Phosphate [cytosol] + Spermidine [cytosol]
   Genes: k141_61_37 or (k141_198_79 and k141_61_37) or (k141_4_23 and k141_61_36) or (k141_61_36 and k141_61_37)

124. Sucrose ABC transporter (periplasm)
   ATP [cytosol] + H2O [cytosol] + Sucrose [periplasm] → ADP [cytosol] + H+ [cytosol] + Phosphate [cytosol] + Sucrose [cytosol]
   Genes: k141_61_37

125. Sucrose transport via PEP:Pyr PTS
   Phosphoenolpyruvate [cytosol] + Sucrose [extracellular space] → Pyruvate [cytosol] + Sucrose 6-phosphate [cytosol]
   Genes: k141_235_62

126. Sulfate transport via ABC system, EC 3.6.3.25
   ATP [cytosol] + H2O [cytosol] + Sulfate [extracellular space] → ADP [cytosol] + H+ [cytosol] + Phosphate [cytosol] + Sulfate [cytosol]
   Genes: k141_40_80 or k141_60_10 or k141_61_37 or (k141_198_79 and k141_198_80) or (k141_198_80 and k141_7_41) or (k141_47_80 and k141_7_41) or (k141_198_79 and k141_198_80 and k141_7_41) or (k141_198_79 and k141_47_80 and k141_7_41)

127. Sulfur diffusion
   Sulfur [extracellular space] ⇌ Sulfur [cytosol]
   Genes: none (spontaneous)

128. D-tartrate transport (transport mechanism unknown - evidence from biolog data)
   D-tartrate [extracellular space] ⇌ D-tartrate [cytosol]

129. Taurine transport via ABC system, EC 3.6.3.36
   ATP [cytosol] + H2O [cytosol] + Taurine [extracellular space] → ADP [cytosol] + H+ [cytosol] + Phosphate [cytosol] + Taurine [cytosol]
   Genes: k141_33_12 or (k141_33_12 and k141_33_13) or (k141_60_10 and k141_60_11) or (k141_33_11 and k141_60_10 and k141_60_11)

130. Thiamine transport via ABC system
   ATP [cytosol] + H2O [cytosol] + Thiamin [extracellular space] → ADP [cytosol] + H+ [cytosol] + Phosphate [cytosol] + Thiamin [cytosol]
   Genes: k141_4_28 or k141_74_48

131. Alpha,alpha'-Trehalose 6-phosphate transport (transport mechanism unknown - evidence from biolog data)
   Alpha,alpha'-Trehalose 6-phosphate [extracellular space] ⇌ Alpha,alpha'-Trehalose 6-phosphate [cytosol]

132. Trehalose  transport via ABC system
   ATP [cytosol] + H2O [cytosol] + Trehalose [extracellular space] → ADP [cytosol] + H+ [cytosol] + Phosphate [cytosol] + Trehalose [cytosol]
   Genes: k141_235_37

133. Trehalose transport via PEP:Pyr PTS, EC 2.7.1.69
   Phosphoenolpyruvate [cytosol] + Trehalose [extracellular space] → Pyruvate [cytosol] + Alpha,alpha'-Trehalose 6-phosphate [cytosol]
   Genes: k141_235_62

134. Thiosulfate transport via ABC system, EC 3.6.3.25
   ATP [cytosol] + H2O [cytosol] + Thiosulfate [extracellular space] → ADP [cytosol] + H+ [cytosol] + Phosphate [cytosol] + Thiosulfate [cytosol]
   Genes: (k141_198_79 and k141_198_80) or (k141_198_80 and k141_7_41) or (k141_47_80 and k141_7_41) or (k141_198_79 and k141_198_80 and k141_7_41) or (k141_198_79 and k141_47_80 and k141_7_41)

135. Tetradecanoate transport via proton symport
   H+ [periplasm] + Tetradecanoate (n-C14:0) [periplasm] → H+ [cytosol] + Tetradecanoate (n-C14:0) [cytosol]

136. Urate permease
   H+ [extracellular space] + Urate [extracellular space] → H+ [cytosol] + Urate [cytosol]
   Genes: k141_40_154

137. Uracil transport in via proton symport
   H+ [extracellular space] + Uracil [extracellular space] → H+ [cytosol] + Uracil [cytosol]
   Genes: k141_40_154

138. L-valine transport via ABC system
   ATP [cytosol] + H2O [cytosol] + L-Valine [extracellular space] → ADP [cytosol] + H+ [cytosol] + Phosphate [cytosol] + L-Valine [cytosol]
   Genes: k141_127_9 or k141_47_83 or k141_47_84 or k141_4_35 or (k141_40_148 and k141_47_80)

139. L valine reversible transport via proton symport
   H+ [extracellular space] + L-Valine [extracellular space] → H+ [cytosol] + L-Valine [cytosol]
   Genes: k141_124_7 or k141_236_3 or (k141_124_7 and k141_124_8)

140. Xanthine transport in via proton symport
   H+ [extracellular space] + Xanthine [extracellular space] → H+ [cytosol] + Xanthine [cytosol]
   Genes: k141_40_154

141. D-xylose transport via ABC system
   ATP [cytosol] + H2O [cytosol] + D-Xylose [extracellular space] → ADP [cytosol] + H+ [cytosol] + Phosphate [cytosol] + D-Xylose [cytosol]
   Genes: k141_78_10 or (k141_123_5 and k141_123_6)

142. D-xylose transport in via proton symport
   H+ [extracellular space] + D-Xylose [extracellular space] → H+ [cytosol] + D-Xylose [cytosol]
   Genes: k141_54_19

143. Facilitated diffusion
   Folate [extracellular space] → Folate [cytosol]
   Genes: k141_127_9

144. Acetoin transport via ABC system
   R Acetoin [extracellular space] + ATP [cytosol] + H2O [cytosol] → R Acetoin [cytosol] + ADP [cytosol] + H+ [cytosol] + Phosphate [cytosol]
   Genes: k141_40_128 or (k141_40_127 and k141_40_128 and k141_4_23)

145. Acetoin efflux  via ABC system
   R Acetoin [cytosol] + ATP [cytosol] + H2O [cytosol] → R Acetoin [extracellular space] + ADP [cytosol] + H+ [cytosol] + Phosphate [cytosol]
   Genes: k141_40_127 and k141_40_128 and k141_4_23

146. Choline transport via ABC system
   ATP [cytosol] + Choline [extracellular space] + H2O [cytosol] → ADP [cytosol] + Choline [cytosol] + H+ [cytosol] + Phosphate [cytosol]
   Genes: k141_127_17 or k141_33_12 or k141_55_24 or k141_55_65 or (k141_127_17 and k141_55_65)

147. T00114b
   ATP [cytosol] + Choline [cytosol] + H2O [cytosol] → ADP [cytosol] + Choline [extracellular space] + H+ [cytosol] + Phosphate [cytosol]
   Genes: k141_55_24

148. Copper transport via ABC system, EC 3.6.3.4
   ATP [cytosol] + Copper [extracellular space] + H2O [cytosol] → ADP [cytosol] + Copper [cytosol] + H+ [cytosol] + Phosphate [cytosol]
   Genes: k141_15_8

149. Copper export via ATPase, EC 3.6.3.4
   ATP [cytosol] + Copper [cytosol] + H2O [cytosol] → ADP [cytosol] + Copper [extracellular space] + H+ [cytosol] + Phosphate [cytosol]
   Genes: k141_15_8

150. Na+/succinate symporter
   Sodium [extracellular space] + Succinate [extracellular space] → Sodium [cytosol] + Succinate [cytosol]
   Genes: k141_216_5

151. Tartrate/succinate antiporter
   Succinate [cytosol] + L-tartrate [extracellular space] ⇌ Succinate [extracellular space] + L-tartrate [cytosol]

152. Nickel transport via ABC system, EC 3.6.3.24
   ATP [cytosol] + H2O [cytosol] + Nickel [extracellular space] → ADP [cytosol] + H+ [cytosol] + Nickel [cytosol] + Phosphate [cytosol]
   Genes: k141_55_23

153. Nickel transport in/out via permease(noH+)
   Nickel [cytosol] ⇌ Nickel [extracellular space]

154. Nitrite transport in via proton symport, reversible
   H+ [extracellular space] + Nitrite [extracellular space] → H+ [cytosol] + Nitrite [cytosol]
   Genes: k141_117_15

155. Nitrite transport out via proton antiport
   H+ [extracellular space] + Nitrite [cytosol] → H+ [cytosol] + Nitrite [extracellular space]
   Genes: k141_117_15

156. D-ribose transport via ABC system, EC 3.6.3.17
   ATP [cytosol] + H2O [cytosol] + D-Ribose [extracellular space] → ADP [cytosol] + H+ [cytosol] + Phosphate [cytosol] + D-Ribose [cytosol]
   Genes: k141_121_10 or k141_235_37 or k141_78_10

157. D ribose transport out via ABC system
   ATP [cytosol] + H2O [cytosol] + D-Ribose [cytosol] → ADP [cytosol] + H+ [cytosol] + Phosphate [cytosol] + D-Ribose [extracellular space]
   Genes: k141_78_10

Genes: k141_235_62, k141_40_128, k141_40_127, k141_4_23, k141_127_9, k141_47_83, k141_47_84, k141_4_35, k141_40_148, k141_47_80, k141_54_19, k141_150_1, k141_40_143, k141_198_132, k141_4_73, k141_68_28, k141_89_3, k141_130_3, k141_127_18, k141_15_8, k141_178_16, k141_7_29, k141_127_17, k141_33_12, k141_55_24, k141_55_65, k141_32_5, k141_4_28, k141_40_124, k141_47_85, k141_4_34, k141_198_113, k141_237_51, k141_123_5, k141_229_58, k141_168_34, k141_216_10, k141_68_4, k141_68_5, k141_216_9, k141_47_46, k141_61_37, k141_72_31, k141_216_8, k141_117_15, k141_40_150, k141_19_2, k141_235_37, k141_229_18, k141_34_8, k141_235_79, k141_4_36, k141_178_6, k141_7_46, k141_127_6, k141_235_80, k141_235_81, k141_229_56, k141_74_48, k141_216_5, k141_124_7, k141_124_8, k141_235_67, k141_229_57, k141_33_13, k141_236_3, k141_40_135, k141_105_3, k141_160_51, k141_55_23, k141_236_5, k141_4_55, k141_236_4, k141_105_2, k141_198_91, k141_235_12, k141_161_9, k141_198_79, k141_198_80, k141_7_41, k141_141_15, k141_124_10, k141_178_10, k141_178_11, k141_178_8, k141_178_9, k141_123_6, k141_32_4, k141_60_10, k141_61_36, k141_121_10, k141_78_10, k141_123_4, k141_40_80, k141_60_11, k141_33_11, k141_40_154, k141_235_7

Subsystem: Transport